Benzoate degradation in Halomonas campaniensis
Subsystem of KBase model GCF_000696485.1, a genome-scale metabolic model of Halomonas campaniensis. It holds 4 reactions and 4 genes.
The model file names no subsystems; reactions are grouped by the subsystem or pathway that their identifiers have in BiGG, VMH, KEGG or MetaCyc, so a group may be only a fragment of its pathway.

reaction | equation | compartment | EC | gene rule | PMID
(S)-3-Hydroxybutanoyl-CoA:NADP+ oxidoreductase | NADP + (S)-3-Hydroxybutyryl-CoA <-> NADPH + H+ + Acetoacetyl-CoA | cytosol | 1.1.1.157 | FF32_RS10590 | -
Catechol:oxygen 1,2-oxidoreductase(decyclizing) | O2 + Catechol -> 2 H+ + cis,cis-Muconate | cytosol | 1.13.11.1 | FF32_RS05530 | -
benzoate 1,2-dioxygenase | NADH + O2 + H+ + Benzoate -> NAD + cis-1,2-dihydroxybenzoate | cytosol | 1.14.12.10 | FF32_RS05550 or FF32_RS05555 | -
rxn03898 | NADPH + O2 + H+ + Benzoate -> NADP + cis-1,2-dihydroxybenzoate | cytosol | 1.14.12.10 | FF32_RS05550 or FF32_RS05555 | -

Genes: FF32_RS10590, FF32_RS05530, FF32_RS05550, FF32_RS05555